One subsystem of ec042 (PaulineGHG/aucomana), a genome-scale metabolic model of an organism or community that the file does not name: 3 reactions and 2 genes.

- L-ornithine + 2-oxoglutarate <=> L-glutamate + L-glutamate-5-semialdehyde in the cytosol. Ornithine--oxo-glutarate aminotransferase, encoded by EC042_3366.
- H+ + H2O + (S)-1-pyrroline-5-carboxylate <=> L-glutamate-5-semialdehyde in the cytosol. L-glutamate 5-semialdehyde dehydratase (spontaneous), no gene assigned.
- (S)-1-pyrroline-5-carboxylate + NAD(P)H + 2 H+ => L-proline + NAD(P)+ in the cytosol. pyrroline-5-carboxylate reductase, encoded by EC042_0419.

Subsystem: L-arginine degradation VI (arginase 2 pathway)